One subsystem of SRR9222316.asm1 (Gibbons-Lab/2021_microbiome_course_data), a genome-scale metabolic model of an organism or community that the file does not name: 16 reactions and 13 genes.
The model file names no subsystems; reactions are grouped by the subsystem or pathway that their identifiers have in BiGG, VMH, KEGG or MetaCyc, so a group may be only a fragment of its pathway.

reaction | equation | compartment | EC | gene rule | PMID
6PHBG_2 | Cellobiose 6 phosphate C12H21O14P + H2O -> D-Glucose 6-phosphate + D-Glucose + 2 H+ | cytosol | - | k141_25_41 or k141_76_226 | -
Maltose 6  phosphate glucosidase | H2O + Maltose 6'-phosphate <-> D-Glucose 6-phosphate + D-Glucose | cytosol | 3.2.1.122 | k141_25_41 | -
Beta-glucosidase | Cellobiose + H2O <-> 2 D-Glucose | cytosol | 3.2.1.21, 3.2.1.74 | k141_25_41 | -
Beta-glucoside kinase | ATP + Cellobiose + H2O -> ADP + D-Glucose 6-phosphate + D-Glucose + H+ | cytosol | - | k141_44_58 | -
FFSD_2 | H2O + Sucrose 6-phosphate -> Beta-D-fructose + D-Glucose 6-phosphate | cytosol | - | k141_13_25 | -
Glycogen synthase  ADPGlc   4 units | 4 ADPglucose -> 4 ADP + Glycogen 4 units linear glucan + 4 H+ | cytosol | - | k141_67_194 | -
1 4 alpha glucan branching enzyme  glyg4n   bglyg4n | Glycogen 4 units linear glucan -> Branching glycogen 4 units | cytosol | - | k141_67_191 | -
Glycogen phosphorylase  4 units | Branching glycogen 4 units + 4 Phosphate -> 4 D-Glucose 1-phosphate | cytosol | - | k141_67_195 | -
Glycogen debranching enzyme  bglyg4n   glyg4n | Branching glycogen 4 units -> Glycogen 4 units linear glucan | cytosol | - | k141_67_190 | -
Glycogen phosphorylase  4 units | Glycogen 4 units linear glucan + 4 Phosphate -> 4 D-Glucose 1-phosphate | cytosol | - | k141_67_195 | -
Isoamylase | Branching glycogen 4 units + H2O -> Maltotetraose | cytosol | - | k141_67_190 | -
RXN-12960 | ATP + Maltose <-> ADP + H+ + Alpha-maltose 1-phosphate | cytosol | - | k141_65_107 | -
Maltosyltransferase  4 units specific | 2 Alpha-maltose 1-phosphate -> Glycogen 4 units linear glucan + 2 Phosphate | cytosol | - | - | -
Alpha glucosidase | H2O + Maltose -> 2 D-Glucose | cytosol | 3.2.1.20 | k141_49_5 or k141_65_107 or k141_76_197 | -
MNXR86162 | Maltose + Phosphate -> H2O + Maltose 6'-phosphate | cytosol | - | k141_54_3 | -
PGMT_2 | Beta D Glucose 1 phosphate -> D-Glucose 6-phosphate | cytosol | - | k141_67_8 | -

Genes: k141_25_41, k141_76_226, k141_44_58, k141_13_25, k141_67_191, k141_67_195, k141_67_194, k141_67_190, k141_65_107, k141_49_5, k141_76_197, k141_54_3, k141_67_8

Subsystem: Starch and sucrose metabolism